# Ubiquinone and other terpenoid-quinone biosynthesis - Wolbachia endosymbiont of Aedes aegypti
KEGG pathway weg00130
Organism: Wolbachia endosymbiont of Aedes aegypti (Prokaryotes > Bacteria > Alphaproteobacteria > Wolbachia)
The steps and any description are KEGG's general ones. This genome's genes are matched to them by orthology.
Class: Metabolism > Metabolism of cofactors and vitamins

Ubiquinone (UQ), also called coenzyme Q, and plastoquinone (PQ) are electron carriers in oxidative phosphorylation and photosynthesis, respectively. The quinoid nucleus of ubiquinone is derived from the shikimate pathway; 4-hydroxybenzoate is directly formed from chorismate in bacteria, while it can be formed from either chorismate or tyrosine in yeast. The following biosynthesis of terpenoid moiety involves reactions of prenylation, decarboxylation, and three hydroxylations alternating with three methylations. The order of these reactions are somewhat different between bacteria and yeast. Phylloquinone (vitamin K1), menaquinone (vitamin K2), and tocopherol (vitamin E) are fat-soluble vitamins. Phylloquinone is a compound present in all photosynthetic plants serving as a cofactor for photosystem I-mediated electron transport. Menaquinone is an obligatory component of the electron-transfer pathway in bacteria.

## Ubiquinone biosynthesis, prokaryotes, chorismate (+ polyprenyl-PP) => ubiquinol (module M00117, partly present)
Step 1: Chorismate <=> 4-Hydroxybenzoate. Reaction R01302. No gene is listed for this step.
Step 2: 4-Hydroxybenzoate + all-trans-Polyprenyl diphosphate => 4-Hydroxy-3-polyprenylbenzoate. all-trans-Polyprenyl diphosphate + 4-Hydroxybenzoate <=> 4-Hydroxy-3-polyprenylbenzoate + Diphosphate (R05000, EC 2.5.1.39). Catalysed by 4-hydroxybenzoate polyprenyltransferase: ubiA (L0Z57_06525).
Step 3: 4-Hydroxy-3-polyprenylbenzoate => 2-Polyprenylphenol. 2-Polyprenylphenol + CO2 <=> 4-Hydroxy-3-polyprenylbenzoate (R04985, EC 4.1.1.98). Catalysed by 4-hydroxy-3-polyprenylbenzoate decarboxylase: L0Z57_06520; flavin prenyltransferase: L0Z57_02760.
Step 4: 2-Polyprenylphenol => 2-Polyprenyl-6-hydroxyphenol. Reaction R08768. No gene is listed for this step.
Step 5: 2-Polyprenyl-6-hydroxyphenol => 2-Polyprenyl-6-methoxyphenol. 2-Polyprenyl-6-hydroxyphenol + S-Adenosyl-L-methionine <=> 2-Polyprenyl-6-methoxyphenol + S-Adenosyl-L-homocysteine (R08769, EC 2.1.1.222). Catalysed by 2-polyprenyl-6-hydroxyphenyl methylase / 3-demethylubiquinone-9 3-methyltransferase: L0Z57_01755.
Step 6: 2-Polyprenyl-6-methoxyphenol => 2-Methoxy-6-all-trans-polyprenyl-1,4-benzoquinol. 2-Polyprenyl-6-methoxyphenol + Oxygen <=> 2-Methoxy-6-all-trans-polyprenyl-1,4-benzoquinol + H2O (R12658, EC 1.14.13.-). Catalysed by 2-octaprenyl-6-methoxyphenol hydroxylase: ubiH (L0Z57_00860).
Step 7: 2-Methoxy-6-all-trans-polyprenyl-1,4-benzoquinol => 5-Methoxy-2-methyl-3-(all-trans-polyprenyl)benzene-1,4-diol. S-Adenosyl-L-methionine + 2-Methoxy-6-all-trans-polyprenyl-1,4-benzoquinol <=> S-Adenosyl-L-homocysteine + 5-Methoxy-2-methyl-3-(all-trans-polyprenyl)benzene-1,4-diol (R09737, EC 2.1.1.201). Catalysed by demethylmenaquinone methyltransferase / 2-methoxy-6-polyprenyl-1,4-benzoquinol methylase: ubiE (L0Z57_01975).
Step 8: 5-Methoxy-2-methyl-3-(all-trans-polyprenyl)benzene-1,4-diol => 3-Demethylubiquinol. 5-Methoxy-2-methyl-3-(all-trans-polyprenyl)benzene-1,4-diol + Reduced acceptor + Oxygen <=> 3-Demethylubiquinol + Acceptor + H2O (R12067, EC 1.14.99.60). Catalysed by 3-demethoxyubiquinol 3-hydroxylase: L0Z57_05455.
Step 9: 3-Demethylubiquinol => Ubiquinol. S-Adenosyl-L-methionine + 3-Demethylubiquinol <=> S-Adenosyl-L-homocysteine + Ubiquinol (R12657, EC 2.1.1.64). Catalysed by 2-polyprenyl-6-hydroxyphenyl methylase / 3-demethylubiquinone-9 3-methyltransferase: L0Z57_01755.

## Further reactions
- Demethylmenaquinol => Menaquinol. Demethylmenaquinol + S-Adenosyl-L-methionine <=> Menaquinol + S-Adenosyl-L-homocysteine (R09736, EC 2.1.1.163). Catalysed by demethylmenaquinone methyltransferase / 2-methoxy-6-polyprenyl-1,4-benzoquinol methylase: ubiE.
- Links 2-Polyprenyl-3-methyl-6-methoxy-1,4-benzoquinone and 2-Polyprenyl-3-methyl-5-hydroxy-6-methoxy-1,4-benzoquinone. 2-Polyprenyl-3-methyl-6-methoxy-1,4-benzoquinone + Reduced acceptor + Oxygen <=> 2-Polyprenyl-3-methyl-5-hydroxy-6-methoxy-1,4-benzoquinone + Acceptor + H2O (R08775, EC 1.14.13.-). Catalysed by 3-demethoxyubiquinol 3-hydroxylase: L0Z57_05455.
- 2-Polyprenyl-6-methoxyphenol + Oxygen <=> 2-Polyprenyl-6-methoxy-1,4-benzoquinone + H2O (R08773, EC 1.14.13.-). Catalysed by 2-octaprenyl-6-methoxyphenol hydroxylase: ubiH.
- 2-Polyprenyl-6-methoxy-1,4-benzoquinone + S-Adenosyl-L-methionine <=> 2-Polyprenyl-3-methyl-6-methoxy-1,4-benzoquinone + S-Adenosyl-L-homocysteine (R08774). Catalysed by demethylmenaquinone methyltransferase / 2-methoxy-6-polyprenyl-1,4-benzoquinol methylase: ubiE.
